One subsystem of MAGs_co_1366 (ParkinsonLab/ChickenGIT_modeling), a genome-scale metabolic model of an organism or community that the file does not name: 4 reactions and 2 genes.

- NADP + Ethanol <=> H+ + Acetaldehyde + NADPH in the cytosol. Ethanol:NADP+ oxidoreductase (EC 1.1.1.2), encoded by MAGs_co_1366_fna122_2921_366.
- NADP + Glycerol <=> H+ + NADPH + D-Glyceraldehyde in the cytosol. Glycerol:NADP+ oxidoreductase (EC 1.1.1.2), encoded by MAGs_co_1366_fna122_2921_366 or MAGs_co_1366_fna19_3666_4586.
- NADP + Tryptophol <=> H+ + NADPH + Indoleacetaldehyde in the cytosol. indole-3-ethanol:NADP+ oxidoreductase (EC 1.1.1.2), encoded by MAGs_co_1366_fna122_2921_366.
- NADP + 6-Hydroxyhexanoate <=> H+ + NADPH + 6-Oxohexanoate in the cytosol. 6-Hydroxyhexanoate:NADP+ oxidoreductase (EC 1.1.1.2), encoded by MAGs_co_1366_fna122_2921_366.

Subsystem: erythritol biosynthesis I